One subsystem of AGORA2 Enterococcus faecium EnGen0323, a genome-scale metabolic model of Enterococcus faecium EnGen0323, version 2.01: 22 reactions and 18 genes.

- 2 ATP + L-glutamine + H2O + Bicarbonate => 2 ADP + Carbamoyl phosphate + L-glutamate + 2 H+ + phosphate in the cytosol. Carbamoyl-Phosphate Synthase (Glutamine-Hydrolysing) (EC 6.3.5.5), encoded by 1158651.3.1309_1.peg or 1158651.3.1310_4.peg.
- L-aspartate + Carbamoyl phosphate => N-Carbamoyl-L-aspartate + H+ + phosphate in the cytosol. aspartate carbamoyltransferase (EC 2.1.3.2), encoded by 1158651.3.1312_5.peg.
- (S)-dihydroorotate + H2O <=> N-Carbamoyl-L-aspartate + H+ in the cytosol. Dihydroorotase (EC 3.5.2.3), encoded by 1158651.3.1311_6.peg.
- ATP + L-glutamine + H2O + UTP => ADP + CTP + L-glutamate + 2 H+ + phosphate in the cytosol. CTP Synthase (Glutamine) (EC 6.3.4.2), encoded by 1158651.3.1917_19.peg.
- (S)-dihydroorotate + Fumarate => Orotate + Succinate in the cytosol. Fumarate dependent DHORD (EC 1.3.98.1), encoded by 1158651.3.1235_9.peg.
- Orotate + 5-Phospho-alpha-D-ribose 1-diphosphate => Orotidine 5-phosphate + Diphosphate in the cytosol. Orotidine-5-phosphate pyrophosphate phosphoribosyltransferase (EC 2.4.2.10), encoded by 1158651.3.1305_13.peg.
- H+ + Orotidine 5-phosphate => CO2 + UMP in the cytosol. Orotidine-5-Phosphate Decarboxylase (EC 4.1.1.23), encoded by 1158651.3.1306_14.peg.
- ATP + Uridine => ADP + H+ + UMP in the cytosol. Uridine Kinase (ATP:Uridine) (EC 2.7.1.213, 2.7.1.48), encoded by UKO_RS04910 or udk.
- Cytidine + dCTP => CMP + dCDP + H+ in the cytosol. cytidine kinase (dCTP:Cytidine) (EC 2.7.1.48), encoded by UKO_RS04910.
- Cytidine + dUTP => CMP + dUDP + H+ in the cytosol. cytidine kinase (dUTP:Cytidine) (EC 2.7.1.48), encoded by UKO_RS04910.
- Cytidine + dATP => CMP + dADP + H+ in the cytosol. cytidine kinase (dATP:Cytidine) (EC 2.7.1.48), encoded by UKO_RS04910.
- Cytidine + dGTP => CMP + dGDP + H+ in the cytosol. cytidine kinase (dGTP:Cytidine) (EC 2.7.1.48), encoded by UKO_RS04910.
- Cytidine + dTTP => CMP + dTDP + H+ in the cytosol. cytidine kinase (dTTP:Cytidine) (EC 2.7.1.48), encoded by UKO_RS04910.
- GTP + Uridine => GDP + H+ + UMP in the cytosol. uridine kinase (GTP:Uridine) (EC 2.7.1.48), encoded by UKO_RS04910 or udk.
- ITP(3-) + Uridine => H+ + IDP(3-) + UMP in the cytosol. uridine kinase (ITP:Uridine) (EC 2.7.1.48), encoded by UKO_RS04910 or udk.
- Uridine + UTP => H+ + UDP + UMP in the cytosol. uridine kinase (UTP:Uridine) (EC 2.7.1.48), encoded by UKO_RS04910.
- dCTP + Uridine => dCDP + H+ + UMP in the cytosol. uridine kinase (dCTP:Uridine) (EC 2.7.1.48), encoded by UKO_RS04910.
- dUTP + Uridine => dUDP + H+ + UMP in the cytosol. uridine kinase (dUTP:Uridine) (EC 2.7.1.48), encoded by UKO_RS04910.
- dATP + Uridine => dADP + H+ + UMP in the cytosol. uridine kinase (dATP:Uridine) (EC 2.7.1.48), encoded by UKO_RS04910.
- dGTP + Uridine => dGDP + H+ + UMP in the cytosol. uridine kinase (dGTP:Uridine) (EC 2.7.1.48), encoded by UKO_RS04910.
- dTTP + Uridine => dTDP + H+ + UMP in the cytosol. uridine kinase (dTTP:Uridine) (EC 2.7.1.48), encoded by UKO_RS04910.
- alpha-D-Ribose 5-phosphate + uracil <=> H2O + Pseudouridine 5-phosphate in the cytosol. yUMP synthetase (EC 4.2.1.70), encoded by ((UKO_RS14475 or UKO_RS04505) and UKO_RS16005) or ((UKO_RS18785 or E6A31_RS05080) and unknown genes and (UKO_RS11510 or UKO_RS04900) and unknown gene and UKO_RS17530).

Subsystem: Pyrimidine synthesis